One subsystem of metaCycRxns (SysBioChalmers/RAVEN), a genome-scale metabolic model of an organism or community that the file does not name: 4 reactions.

- Ononin + H2O -> Formononetin + D-Glucose. RXN-4764, no gene assigned.
- UDP-glucose + Formononetin -> Ononin + H+ + UDP. UDP-glucose:isoflavone 7-O-beta-D-glucosyltransferase (EC 2.4.1.170), no gene assigned.
- Malonyl-CoA + Ononin -> CoA + 6"-O-malonylononin. RXN-4762 (EC 2.3.1.115), no gene assigned.
- 6"-O-malonylononin + H2O -> Malonate + Ononin + H+. RXN-4763, no gene assigned.

Subsystem: formononetin conjugates interconversion